KBase model GCF_000376645.1: Pentose and glucuronate interconversions
Organism: Mannheimia haemolytica M42548
10 reactions and 8 genes.
The model file names no subsystems; reactions are grouped by the subsystem or pathway that their identifiers have in BiGG, VMH, KEGG or MetaCyc, so a group may be only a fragment of its pathway.

1. ATP:D-ribulose 5-phosphotransferase (rxn01114_c0), EC 2.7.1.16, 2.7.1.47
   ATP + D-Ribulose <=> ADP + H+ + D-Ribulose5-phosphate  (cytosol)
   Genes: MHH_RS24300

2. D-xylose aldose-ketose-isomerase (rxn01044_c0), EC 5.3.1.5
   Xylose <=> D-Lyxulose  (cytosol)
   Genes: MHH_RS17110

3. ATP:D-xylulose 5-phosphotransferase (rxn01199_c0), EC 2.7.1.17
   ATP + D-Lyxulose <=> ADP + H+ + D-Xylulose5-phosphate  (cytosol)
   Genes: MHH_RS17115

4. L-ribulose-5-phosphate 4-epimerase (rxn04082_c0), EC 5.1.3.4
   L-ribulose-5-phosphate <=> D-Xylulose5-phosphate  (cytosol)
   Genes: MHH_RS15850

5. UTP:alpha-D-glucose-1-phosphate uridylyltransferase (rxn00213_c0), EC 2.7.7.9
   UTP + Glucose-1-phosphate <=> PPi + UDP-glucose  (cytosol)
   Genes: MHH_RS23105

6. 3-Dehydro-L-gulonate:NADP+ 2-oxidoreductase (rxn01912_c0), EC 1.1.1.130
   NADP + 3-Dehydro-L-gulonate <=> NADPH + H+ + 2,3-Dioxo-L-gulonate  (cytosol)
   Genes: MHH_RS16635

7. 3-Dehydro-L-gulonate:NAD+ 2-oxidoreductase (rxn01911_c0), EC 1.1.1.130
   NAD + 3-Dehydro-L-gulonate <=> NADH + H+ + 2,3-Dioxo-L-gulonate  (cytosol)
   Genes: MHH_RS16635

8. ATP:L-ribulose 5-phosphotransferase (rxn01763_c0), EC 2.7.1.16
   ATP + L-Ribulose <=> ADP + H+ + L-ribulose-5-phosphate  (cytosol)
   Genes: MHH_RS24300

9. D-Mannonate:NAD+ 5-oxidoreductase (rxn01775_c0), EC 1.1.1.57
   NAD + D-Mannonate <=> NADH + H+ + D-Fructuronate  (cytosol)
   Genes: MHH_RS16265

10. D-mannonate hydro-lyase (rxn03885_c0), EC 4.2.1.8
   D-Mannonate => H2O + 2-keto-3-deoxygluconate  (cytosol)
   Genes: MHH_RS16235

Genes: MHH_RS17115, MHH_RS15850, MHH_RS24300, MHH_RS17110, MHH_RS23105, MHH_RS16635, MHH_RS16265, MHH_RS16235